AGORA 1.03 Clostridium asparagiforme DSM 15981: Vitamin B2 metabolism
Organism: Clostridium asparagiforme DSM 15981
4 reactions and 6 genes.

reaction | equation | compartment | EC | gene rule | PMID
GTPDPK: GTP diphosphokinase | ATP + GTP -> AMP + Guanosine 3-diphosphate 5-triphosphate + H+ | cytosol | 2.7.6.5 | 518636.5.peg.1673 or 518636.5.peg.2890 or 518636.5.peg.481 or 518636.5.peg.5237 | -
NTD5_a: 5-Nucleotidase (dTMP) | H2O + NMN -> phosphate + N-Ribosylnicotinamide | cytosol | 3.1.3.35, 3.1.3.5, 3.1.3.89 | 518636.5.peg.141 | -
RBFK: Riboflavin Kinase | ATP + Riboflavin -> ADP + FMN + H+ | cytosol | 2.7.1.26 | 518636.5.peg.2613 | -
FMNAT: FMN Adenylyltransferase | ATP + FMN + H+ -> FAD + Diphosphate | cytosol | 2.7.7.2 | 518636.5.peg.2613 | -